EMBL GEMs Ruminococcus torques ATCC 27756: Amino Acid Metabolism
Organism: Ruminococcus torques ATCC 27756
6 reactions and 4 genes.
The model file names no subsystems; reactions are grouped by the subsystem or pathway that their identifiers have in BiGG, VMH, KEGG or MetaCyc, so a group may be only a fragment of its pathway.

- LL-2,6-Diaminoheptanedioate + 2-Oxoglutarate => L-Glutamate + H+ + H2O + 2,3,4,5-Tetrahydrodipicolinate in the cytosol. LL-diaminopimelate aminotransferase (EC 2.6.1.83), encoded by WP_004845349.1.
- N2-Acetyl-L-ornithine + L-Glutamate <=> N-Acetyl-L-glutamate + Ornithine in the cytosol. Ornithine transacetylase (EC 2.3.1.35), encoded by WP_004845606.1.
- ATP + CoA + 4-Hydroxyphenylacetate => AMP + Diphosphate + 4 Hydroxyphenylacetyl CoA C29H42N7O18P3S in the cytosol. Phenylacetate-CoA ligase (hydroxyphenylacetate) (EC 6.2.1.-), encoded by WP_004845816.1 or WP_004845820.1.
- ATP + CoA + Indole 3 acetate => AMP + Diphosphate + S-2-(indol-3-yl)acetyl-CoA in the cytosol. Phenylacetate-CoA ligase (indoleacetate), encoded by WP_004845816.1 or WP_004845820.1.
- Glyceraldehyde 3-phosphate + L-Glutamine + Alpha-D-Ribose 5-phosphate => L-Glutamate + H+ + 3 H2O + Phosphate + Pyridoxal 5'-phosphate in the cytosol. Pyridoxal-5-phosphate synthase, no gene assigned.
- L-Homoserine + O-Phospho-L-serine => O-Phospho-L-homoserine + L-Serine in the cytosol. Phosphoserine:homoserine phosphotransferase, no gene assigned.